Nucleotide interconversion in Campylobacter jejuni jejuni ICDCCJ07004
Subsystem of AGORA2 Campylobacter jejuni jejuni ICDCCJ07004, a genome-scale metabolic model of Campylobacter jejuni jejuni ICDCCJ07004, version 2.01. It holds 45 reactions and 22 genes.

- AMP + ATP <=> 2 ADP in the cytosol. Adenylate Kinase (EC 2.7.4.3), encoded by 1295400.3.568_17.peg. Rhea 12976; KEGG R00127; MetaNetX MNXR95450.
- AMP + triphosphate(5-) <=> ADP + Diphosphate in the cytosol. adenylate kinase (Inorganic triphosphate) (EC 2.7.4.3), encoded by 6666666.58937.peg.690. MetaNetX MNXR480.
- AMP + GTP <=> ADP + GDP in the cytosol. Adentylate Kinase (GTP) (EC 2.7.4.10, 2.7.4.4), encoded by 1295400.3.568_17.peg. MetaNetX MNXR95452.
- Adenylylselenate + ATP => 3-Phosphoadenylylselenate + ADP + proton in the cytosol. Adenylyl-Selenate Kinase (EC 2.7.1.25), encoded by 6666666.58937.peg.1585. MetaNetX MNXR68294.
- L-aspartate + GTP + IMP => N6-(1,2-Dicarboxyethyl)-AMP + GDP + 2 proton + hydrogenphosphate in the cytosol. Adenylosuccinate Synthase (EC 6.3.4.4), encoded by 1295400.3.1287.peg. Rhea 15756; KEGG R01135; MetaNetX MNXR95495.
- Water + adenosine 3,5-bismonophosphate(4-) => AMP + hydrogenphosphate in the cytosol. 3, 5-Bisphosphate Nucleotidase (EC 3.1.3.7, 3.1.3.97), encoded by 6666666.58937.peg.1852. Rhea 10043; KEGG R00188; MetaNetX MNXR96321.
- ATP + dGMP <=> ADP + dGDP in the cytosol. Deoxyguanylate Kinase (dGMP:ATP) (EC 2.7.4.12, 2.7.4.13, 2.7.4.8), encoded by 6666666.58937.peg.1332. Rhea 12700; KEGG R02090; MetaNetX MNXR97320.
- AMP + dGTP <=> ADP + dGDP in the cytosol. adenylate kinase (dGTP), encoded by 1295400.3.568_17.peg.
- ATP + dGDP <=> ADP + dGTP in the cytosol. Nucleoside-Diphosphate Kinase (ATP:dGDP) (EC 2.7.4.6), encoded by 6666666.58937.peg.389. Rhea 27693; KEGG R01857; MetaNetX MNXR96118.
- Guanosine + Water => Guanine + D-ribose in the cytosol. Guanosine ribohydrolase (EC 3.2.2.1), encoded by 6666666.58937.peg.397. MetaNetX MNXR69180.
- Water + IMP + Nicotinamide adenine dinucleotide => proton + Nicotinamide adenine dinucleotide - reduced + Xanthosine 5-phosphate in the cytosol. IMP Dehydrogenase (EC 1.1.1.205), encoded by 1295400.3.107_19.peg. Rhea 11711; KEGG R01130; MetaNetX MNXR100830.
- ATP + L-glutamine + Water + Xanthosine 5-phosphate => AMP + L-glutamate + GMP + 2 proton + Diphosphate in the cytosol. GMP Synthase (EC 6.3.5.2), encoded by 1295400.3.237_17.peg. Rhea 11683; KEGG R01231; MetaNetX MNXR100384.
- ATP + GMP <=> ADP + GDP in the cytosol. Guanylate Kinase (GMP:ATP) (EC 2.7.4.8), encoded by 6666666.58937.peg.1332. Rhea 20783; KEGG R00332; MetaNetX MNXR100144.
- dATP + GMP <=> dADP + GDP in the cytosol. guanylate kinase (GMPdATP) (EC 2.7.4.8), encoded by 6666666.58937.peg.1332. MetaNetX MNXR69139.
- AMP + dATP <=> ADP + dADP in the cytosol. adenylate kinase (dATP), encoded by 1295400.3.568_17.peg.
- ATP + dADP <=> ADP + dATP in the cytosol. Nucleoside-Diphosphate Kinase (ATP:dADP) (EC 2.7.4.6), encoded by 6666666.58937.peg.389. Rhea 27677; KEGG R01137; MetaNetX MNXR101940.
- ATP + dAMP(2-) <=> ADP + dADP in the cytosol. ATP:AMP Phosphotransferase Ec:2.7.4.11, encoded by 6666666.58937.peg.690. MetaNetX MNXR68634.
- Water + Inosine => Hypoxanthine + D-ribose in the cytosol. Inosine hydrolase (EC 3.2.2.8), encoded by 6666666.58937.peg.397. MetaNetX MNXR69281.
- ATP + GDP <=> ADP + GTP in the cytosol. Nucleoside-Diphosphate Kinase (ATP:GDP) (EC 2.7.4.6), encoded by 6666666.58937.peg.389. Rhea 27689; KEGG R00330; MetaNetX MNXR96119.
- ATP + UDP <=> ADP + UTP in the cytosol. Nucleoside-Diphosphate Kinase (ATP:UDP) (EC 2.7.4.6), encoded by 1295400.3.1507_16.peg. Rhea 25101; KEGG R00156; MetaNetX MNXR101935.
- ATP + Ammonium + UTP => ADP + CTP + 2 proton + hydrogenphosphate in the cytosol. CTP Synthase (NH3) (EC 6.3.4.2), encoded by 6666666.58937.peg.79. Rhea 16600; KEGG R00571; MetaNetX MNXR96944.
- AMP + CTP <=> ADP + CDP in the cytosol. adenylate kinase (CTP), encoded by 1295400.3.568_17.peg.
- ATP + CDP <=> ADP + CTP in the cytosol. Nucleoside-Diphosphate Kinase (ATP:CDP) (EC 2.7.4.6), encoded by 6666666.58937.peg.389. Rhea 25240; KEGG R00570; MetaNetX MNXR101936.
- CTP + Water + proton => Ammonium + UTP in the cytosol. dCTP deaminase (EC 3.5.4.13), encoded by 6666666.58937.peg.1454. MetaNetX MNXR82167.
- AMP + UTP <=> ADP + UDP in the cytosol. Uridine triphosphate:AMP phosphotransferase (EC 2.7.4.10), encoded by 1295400.3.568_17.peg. MetaNetX MNXR73615.
- CDP + Reduced thioredoxin => dCDP + Water + Oxidized thioredoxin in the cytosol. Ribonucleoside-Diphosphate Reductase (CDP) (EC 1.17.4.1), encoded by 6666666.58937.peg.286 or 6666666.58937.peg.76. KEGG R02024; MetaNetX MNXR104064.
- AMP + dCTP <=> ADP + dCDP in the cytosol. adenylate kinase (dCTP), encoded by 1295400.3.568_17.peg.
- ATP + dCDP <=> ADP + dCTP in the cytosol. Nucleoside-Diphosphate Kinase (ATP:dCDP) (EC 2.7.4.6), encoded by 6666666.58937.peg.389. Rhea 27681; KEGG R02326; MetaNetX MNXR101939.
- dCTP + Water + proton => dUTP + Ammonium in the cytosol. dCTP deaminase (EC 3.5.4.13), encoded by 6666666.58937.peg.1454. Rhea 22683; KEGG R02325; MetaNetX MNXR97201.
- AMP + dUTP <=> ADP + dUDP in the cytosol. adenylate kinase (dUTP), encoded by 1295400.3.568_17.peg.
- ATP + dUDP <=> ADP + dUTP in the cytosol. Nucleoside-Diphosphate Kinase (ATP:dUDP) (EC 2.7.4.6), encoded by 6666666.58937.peg.389. Rhea 28585; KEGG R02331; MetaNetX MNXR101938.
- ATP + dUMP <=> ADP + dUDP in the cytosol. ATP:dUMP Phosphotransferase (EC 3.2.1.18), encoded by 6666666.58937.peg.1437. MetaNetX MNXR70065.
- ATP + IDP(3-) <=> ADP + ITP(3-) in the cytosol. Nucleoside-Diphosphate Kinase (ATP:IDP) (EC 2.7.4.6), encoded by 6666666.58937.peg.389. Rhea 30350; KEGG R00722; MetaNetX MNXR101941.
- Water + Guanosine 3,5-bis(diphosphate) => GDP + Diphosphate in the cytosol. guanosine-3,5-bis(diphosphate) 3-diphosphatase (EC 3.1.7.2), encoded by 6666666.58937.peg.1435 or 6666666.58937.peg.1434. MetaNetX MNXR69771.
- ADP + Reduced thioredoxin => dADP + Water + Oxidized thioredoxin in the cytosol. Ribonucleoside-Diphosphate Reductase (ADP) (EC 1.17.4.1), encoded by 6666666.58937.peg.286 or 6666666.58937.peg.76. KEGG R02017; MetaNetX MNXR104060.
- GDP + Reduced thioredoxin => dGDP + Water + Oxidized thioredoxin in the cytosol. Ribonucleoside-Diphosphate Reductase (GDP) (EC 1.17.4.1), encoded by 6666666.58937.peg.286 or 6666666.58937.peg.76. KEGG R02019; MetaNetX MNXR104062.
- Reduced thioredoxin + UDP => dUDP + Water + Oxidized thioredoxin in the cytosol. Ribonucleoside-Diphosphate Reductase (UDP) (EC 1.17.4.1), encoded by 6666666.58937.peg.286 or 6666666.58937.peg.76. KEGG R02018; MetaNetX MNXR104066.
- ATP + proton + sulfate => 5-adenylyl sulfate(2-) + Diphosphate in the cytosol. Sulfate Adenylyltransferase (EC 2.7.7.4), encoded by 1295400.3.224_11.peg or 1295400.3.225_4.peg. KEGG R00529; MetaNetX MNXR104240.
- 5-adenylyl sulfate(2-) + ATP => ADP + proton + Phosphoadenosine phosphosulfate in the cytosol. Adenylyl-Sulfate Kinase (EC 2.7.1.25), encoded by 1295400.3.639.peg. Rhea 24155; KEGG R00509; MetaNetX MNXR95159.
- dUMP + 5,10-Methylenetetrahydrofolate => 7,8-Dihydrofolate + dTMP in the cytosol. Thymidylate Synthase (EC 2.1.1.45), no gene assigned. KEGG R02101; MetaNetX MNXR104889.
- ATP + dTMP => ADP + dTDP in the cytosol. DTMP Kinase (EC 2.7.4.12, 2.7.4.13, 2.7.4.9), encoded by 6666666.58937.peg.881. Rhea 13520; KEGG R02094; MetaNetX MNXR97804.
- AMP + dTTP <=> ADP + dTDP in the cytosol. adenylate kinase (dTTP), encoded by 1295400.3.568_17.peg.
- ATP + dTDP <=> ADP + dTTP in the cytosol. Nucleoside-Diphosphate Kinase (ATP:dTDP) (EC 2.7.4.6), encoded by 6666666.58937.peg.389. Rhea 27685; KEGG R02093; MetaNetX MNXR101937.
- ATP + UMP <=> ADP + UDP in the cytosol. UMP Kinase (EC 2.7.4.14, 2.7.4.22, 2.7.4.4), encoded by 6666666.58937.peg.1437. KEGG R00158; MetaNetX MNXR105118.
- Water + xanthosine => D-ribose + Xanthine in the cytosol. Xanthosine hydrolase (EC 3.2.2.8), encoded by 6666666.58937.peg.397. MetaNetX MNXR70077.